A KEGG organism pathway
Organism: Stenotrophomonas sp. Pemsol (Prokaryotes > Bacteria > other Gammaproteobacteria > Stenotrophomonas)
Genes are placed on KEGG's reference pathway by orthology. The organism may not use every step.
Only part of this genome's gene assignments is listed here.

Genes
* PEM_12305: ribonuclease III [K03685; EC 3.1.26.3]
* PEM_10420: oligoribonuclease [K13288; EC 3.1.-.-]

The pathway described above: Ribosome biogenesis in eukaryotes - Stenotrophomonas sp. Pemsol
KEGG pathway steo03008
Class: Genetic Information Processing > Translation

Ribosomes are the cellular factories responsible for making proteins. In eukaryotes, ribosome biogenesis involves the production and correct assembly of four rRNAs and about 80 ribosomal proteins. It requires hundreds of factors not present in the mature particle. In the absence of these proteins, ribosome biogenesis is stalled and cell growth is terminated even under optimal growth conditions. The primary pre-rRNA transcript is assembled into the 90S pre-ribosome, which contains both 40S and 60S assembly factors. Within this complex, the pre-rRNA is cleaved. pre-60S ribosomes are subjected to several sequential processing steps in the nucleoplasm involving numerous assembly intermediates before it is exported to the cytoplasm and matured into the 60S ribosomal subunit. The pre-40S ribosome is matured to the small ribosomal subunit in the cytoplasm by cleavage.
